Escherichia coli K12 SEED model (ModelSEED/ProjectNotebooks): Glycolysis and Gluconeogenesis
Organism: Escherichia coli K-12
5 reactions and 9 genes.

1. D-Glyceraldehyde-3-phosphate:NAD+ oxidoreductase(phosphorylating) (rxn00781), EC 1.2.1.12
   NAD + Phosphate + Glyceraldehyde3-phosphate <-> NADH + 1,3-Bisphospho-D-glycerate  (cytosol)
   Genes: peg.1762

2. ATP:3-phospho-D-glycerate 1-phosphotransferase (rxn01100), EC 2.7.2.3
   ATP + H+ + 3-Phosphoglycerate <-> ADP + 1,3-Bisphospho-D-glycerate  (cytosol)
   Genes: peg.2877

3. 2-Phospho-D-glycerate hydro-lyase (rxn00459), EC 4.2.1.11
   2-Phospho-D-glycerate <-> H2O + Phosphoenolpyruvate  (cytosol)
   Genes: peg.2735

4. D-Fructose-1,6-bisphosphate 1-phosphohydrolase (rxn00549), EC 3.1.3.11
   H2O + D-fructose-1,6-bisphosphate -> Phosphate + H+ + D-fructose-6-phosphate  (cytosol)
   Genes: (peg.2881) or (peg.3844) or (peg.4142)

5. 2-Phospho-D-glycerate 2,3-phosphomutase (rxn01106), EC 5.4.2.1
   2-Phospho-D-glycerate <-> 3-Phosphoglycerate  (cytosol)
   Genes: (peg.3548) or (peg.4303) or (peg.741)